iCre1355_mixo (FarukEfe/McMasterU-iGEM-2025-Modelling): Riboflavin metabolism
Organism: Chlamydomonas reinhardtii
13 reactions and 14 genes.

1. dimethylbenzimidazole-riboflavin conversion
   5,6-Dimethylbenzimidazole + Nicotinate D-ribonucleotide + Ammonium + H2O + 3 O2 <=> Riboflavin + 3 Formate + Phosphate + 5 H+  (cytosol)

2. ATP:riboflavin 5'-phosphotransferase
   ATP + Riboflavin => ADP + FMN + H+  (cytosol)
   Genes: Cre06.g311600.t1.2 or Cre01.g025250.t1.1

3. ATP:FMN adenylyltransferase, EC 2.7.7.2
   ATP + FMN + 2 H+ => Diphosphate + Flavin adenine dinucleotide oxidized  (cytosol)
   Genes: Cre13.g592500.t1.1 or Cre01.g026650.t1.2 or Cre13.g607600.t1.1

4. riboflavin-5-phosphate phosphohydrolase (acid optimum)
   FMN + H2O => Riboflavin + Phosphate  (cytosol)
   Genes: Cre16.g686500.t1.1

5. GTP 7,8-8,9-dihydrolase (diphosphate-forming)
   GTP + 3 H2O => Formate + 2,5-Diamino-6-hydroxy-4-(5'-phosphoribosylamino)-pyrimidine + Diphosphate + 2 H+  (chloroplast)
   Genes: Cre14.g620350.t1.2 or Cre09.g393900.t1.2 or Cre09.g393900.t2.1

6. 2,5-Diamino-6-hydroxy-4-(5-phosphoribosylamino)-pyrimidine 2-aminohydrolase
   2,5-Diamino-6-hydroxy-4-(5'-phosphoribosylamino)-pyrimidine + H2O => 5-Amino-6-(5'-phosphoribosylamino)uracil + Ammonium  (chloroplast)
   Genes: Cre12.g555951.t1.1

7. 5-amino-6-(5-phosphoribitylamino)uracil:NADP+ 1'-oxidoreductase, EC 1.1.1.193
   5-Amino-6-(5'-phosphoribosylamino)uracil + Nicotinamide adenine dinucleotide phosphate - reduced + H+ => 5-Amino-6-(5'-phosphoribitylamino)uracil + Nicotinamide adenine dinucleotide phosphate  (chloroplast)
   Genes: Cre17.g728950.t1.1

8. 5-Amino-6-(1-D-ribitylamino)uracil synthase, EC 3.1.3.-, 3.1.3.104
   5-Amino-6-(5'-phosphoribitylamino)uracil + H2O => 4-(1-D-Ribitylamino)-5-aminouracil + Phosphate  (chloroplast)

9. 6,7-Dimethyl-8-(1-D-ribityl)lumazine:6,7-dimethyl-8-(1-D-ribityl) lumazine 2,3-butanediyltransferase, EC 2.5.1.78, 2.5.1.9
   4-(1-D-Ribitylamino)-5-aminouracil + 3,4-dihydroxy-2-butanone 4-phosphate => 6,7-Dimethyl-8-(1-D-ribityl)lumazine + 2 H2O + Phosphate + H+  (chloroplast)
   Genes: Cre02.g088850.t1.2

10. riboflavin synthase, EC 2.5.1.9
   2 6,7-Dimethyl-8-(1-D-ribityl)lumazine + H+ => Riboflavin + 4-(1-D-Ribitylamino)-5-aminouracil  (chloroplast)
   Genes: Cre06.g296600.t1.2

11. nicotinate-nucleotide---dimethylbenzimidazole phosphoribosyltransferase
   Nicotinate D-ribonucleotide + 5,6-Dimethylbenzimidazole => Nicotinate + N1-(5-Phospho-alpha-D-ribosyl)-5,6-dimethylbenzimidazole + H+  (cytosol)
   Genes: Cre12.g555500.t1.2

12. alpha-ribazole synthase
   N1-(5-Phospho-alpha-D-ribosyl)-5,6-dimethylbenzimidazole + H2O => N1-(alpha-D-ribosyl)-5,6-dimethylbenzimidazole + Phosphate  (cytosol)

13. D-ribulose 5-phosphate formate-lyase
   alpha-D-Ribose 5-phosphate => 3,4-dihydroxy-2-butanone 4-phosphate + Formate + H+  (chloroplast)
   Genes: Cre14.g620350.t1.2

Genes: Cre13.g592500.t1.1, Cre01.g026650.t1.2, Cre13.g607600.t1.1, Cre06.g311600.t1.2, Cre01.g025250.t1.1, Cre17.g728950.t1.1, Cre12.g555951.t1.1, Cre02.g088850.t1.2, Cre14.g620350.t1.2, Cre09.g393900.t1.2, Cre09.g393900.t2.1, Cre12.g555500.t1.2, Cre16.g686500.t1.1, Cre06.g296600.t1.2